# Amino sugar and nucleotide sugar metabolism - Paenibacillus sp. FSL R5-0345
KEGG pathway paef00520
Organism: Paenibacillus sp. FSL R5-0345 (Prokaryotes > Bacteria > Bacilli > Paenibacillus)
Derived from the reference map by orthology, which does not show that the pathway is active here.
Class: Metabolism > Glycan biosynthesis and metabolism

UDP-MurNAc biosynthesis, Fru-6P => UDP-MurNAc (module M00995, complete in this genome):
1) D-Fructose 6-phosphate => D-Glucosamine 6-phosphate. L-Glutamine + D-Fructose 6-phosphate <=> L-Glutamate + D-Glucosamine 6-phosphate (R00768, EC 2.6.1.16). Catalysed by glutamine---fructose-6-phosphate transaminase (isomerizing): R50345_27415.
2) D-Glucosamine 6-phosphate <=> alpha-D-Glucosamine 1-phosphate. alpha-D-Glucosamine 1-phosphate <=> D-Glucosamine 6-phosphate (R02060, EC 5.4.2.10). Catalysed by phosphoglucosamine mutase: R50345_27420.
3) alpha-D-Glucosamine 1-phosphate => N-Acetyl-alpha-D-glucosamine 1-phosphate. Acetyl-CoA + alpha-D-Glucosamine 1-phosphate <=> CoA + N-Acetyl-alpha-D-glucosamine 1-phosphate (R05332, EC 2.3.1.157). Catalysed by bifunctional UDP-N-acetylglucosamine pyrophosphorylase / glucosamine-1-phosphate N-acetyltransferase: glmU (R50345_00250).
4) N-Acetyl-alpha-D-glucosamine 1-phosphate => UDP-N-acetyl-alpha-D-glucosamine. UTP + N-Acetyl-alpha-D-glucosamine 1-phosphate <=> Diphosphate + UDP-N-acetyl-alpha-D-glucosamine (R00416, EC 2.7.7.23). Catalysed by bifunctional UDP-N-acetylglucosamine pyrophosphorylase / glucosamine-1-phosphate N-acetyltransferase: glmU.
5) UDP-N-acetyl-alpha-D-glucosamine => UDP-N-acetyl-3-(1-carboxyvinyl)-D-glucosamine. Phosphoenolpyruvate + UDP-N-acetyl-alpha-D-glucosamine <=> UDP-N-acetyl-3-(1-carboxyvinyl)-D-glucosamine + Orthophosphate (R00660, EC 2.5.1.7). Catalysed by UDP-N-acetylglucosamine 1-carboxyvinyltransferase: R50345_00635, R50345_28755, R50345_23070.
6) UDP-N-acetyl-3-(1-carboxyvinyl)-D-glucosamine => UDP-N-acetylmuramate. UDP-N-acetylmuramate + NAD+ <=> UDP-N-acetyl-3-(1-carboxyvinyl)-D-glucosamine + NADH + H+ (R03191, EC 1.3.1.98). Catalysed by UDP-N-acetylmuramate dehydrogenase: murB (R50345_16550). Alternatively: UDP-N-acetylmuramate + NADP+ <=> UDP-N-acetyl-3-(1-carboxyvinyl)-D-glucosamine + NADPH + H+ (R03192, EC 1.3.1.98). Catalysed by UDP-N-acetylmuramate dehydrogenase: murB.

UDP-Glc biosynthesis, Glc => UDP-Glc (module M00549, complete in this genome):
1) alpha-D-Glucose => alpha-D-Glucose 6-phosphate. ATP + alpha-D-Glucose <=> ADP + alpha-D-Glucose 6-phosphate (R01786, EC 2.7.1.2). Catalysed by glucokinase: R50345_13870, R50345_04960, R50345_00895, R50345_20005.
2) alpha-D-Glucose 6-phosphate <=> D-Glucose 1-phosphate. D-Glucose 1-phosphate <=> alpha-D-Glucose 6-phosphate (R00959, EC 5.4.2.2). Catalysed by phosphoglucomutase: R50345_28710.
3) D-Glucose 1-phosphate <=> UDP-glucose. UTP + D-Glucose 1-phosphate <=> Diphosphate + UDP-glucose (R00289, EC 2.7.7.9). Catalysed by UTP--glucose-1-phosphate uridylyltransferase: R50345_04535, R50345_02800, R50345_28250.

UDP-Gal biosynthesis, Gal => UDP-Gal (module M00554, complete in this genome):
1) alpha-D-Galactose => alpha-D-Galactose 1-phosphate. ATP + alpha-D-Galactose <=> ADP + alpha-D-Galactose 1-phosphate (R01092, EC 2.7.1.6). Catalysed by galactokinase: R50345_08175.
2) alpha-D-Galactose 1-phosphate <=> UDP-alpha-D-galactose. UDP-glucose + alpha-D-Galactose 1-phosphate <=> D-Glucose 1-phosphate + UDP-alpha-D-galactose (R00955, EC 2.7.7.12). Catalysed by UDPglucose--hexose-1-phosphate uridylyltransferase: R50345_08185.

GDP-Man biosynthesis, Fru-6P => GDP-Man (module M01000, partly present):
1) D-Fructose 6-phosphate <=> D-Mannose 6-phosphate. D-Mannose 6-phosphate <=> D-Fructose 6-phosphate (R00772, EC 5.3.1.8). Catalysed by mannose-6-phosphate isomerase: R50345_06690, R50345_22600.
2) D-Mannose 6-phosphate <=> D-Mannose 1-phosphate. Reaction R01818. No gene is listed for this step.
3) D-Mannose 1-phosphate <=> GDP-mannose. GTP + D-Mannose 1-phosphate <=> Diphosphate + GDP-mannose (R00885, EC 2.7.7.13). Catalysed by mannose-1-phosphate guanylyltransferase: R50345_04595, R50345_01545.

Further reactions:
- 1,6-Anhydro-N-acetyl-beta-muramate => N-Acetylmuramic acid 6-phosphate. ATP + 1,6-Anhydro-N-acetyl-beta-muramate + H2O <=> ADP + N-Acetylmuramic acid 6-phosphate (R12755, EC 2.7.1.170). Catalysed by anhydro-N-acetylmuramic acid kinase: R50345_19345.
- UDP-glucose => UDP-glucuronate. UDP-glucose + H2O + 2 NAD+ <=> UDP-glucuronate + 2 NADH + 2 H+ (R00286, EC 1.1.1.22). Catalysed by UDPglucose 6-dehydrogenase: R50345_04590.
- UDP-glucose <=> UDP-alpha-D-galactose (R00291, EC 5.1.3.2). Catalysed by UDP-glucose 4-epimerase: R50345_08180, R50345_17740.
- D-Glucosamine 6-phosphate => D-Fructose 6-phosphate. D-Glucosamine 6-phosphate + H2O <=> D-Fructose 6-phosphate + Ammonia (R00765, EC 3.5.99.6). Catalysed by glucosamine-6-phosphate deaminase: R50345_04955, R50345_25305.
- UDP-N-acetyl-alpha-D-glucosamine <=> UDP-N-acetyl-D-mannosamine (R00420, EC 5.1.3.14). Catalysed by UDP-N-acetylglucosamine 2-epimerase (non-hydrolysing): R50345_25360, R50345_28815.
- Chitin => N-Acetyl-D-glucosamine. Chitin + H2O <=> N-Acetyl-D-glucosamine + Chitin (R01206, EC 3.2.1.14). Catalysed by chitinase: R50345_09040, R50345_24700.
- N-Acetyl-D-mannosamine 6-phosphate <=> N-Acetyl-D-glucosamine 6-phosphate. N-Acetyl-D-glucosamine 6-phosphate <=> N-Acetyl-D-mannosamine 6-phosphate (R02087, EC 5.1.3.9). Catalysed by N-acylglucosamine-6-phosphate 2-epimerase: R50345_13170, R50345_24845.
- N-Acetyl-D-glucosamine 6-phosphate => D-Glucosamine 6-phosphate. N-Acetyl-D-glucosamine 6-phosphate + H2O <=> D-Glucosamine 6-phosphate + Acetate (R02059, EC 3.5.1.25). Catalysed by N-acetylglucosamine-6-phosphate deacetylase: R50345_25310, R50345_19535.
- N-Acetyl-D-glucosamine => N-Acetyl-D-glucosamine 6-phosphate. Protein N(pi)-phospho-L-histidine + N-Acetyl-D-glucosamine <=> Protein histidine + N-Acetyl-D-glucosamine 6-phosphate (R05199, EC 2.7.1.193). Catalysed by sugar PTS system EIIA component: R50345_13750; N-acetylglucosamine PTS system EIICBA or EIICB component: R50345_13755.
- Chitin => Chitobiose. Chitin + H2O <=> Chitobiose + Chitin (R02334, EC 3.2.1.14). Catalysed by chitinase: R50345_09040, R50345_24700.
- Chitobiose => N-Acetyl-D-glucosamine. Chitobiose + H2O <=> 2 N-Acetyl-D-glucosamine (R00022, EC 3.2.1.52). Catalysed by beta-N-acetylhexosaminidase: R50345_19325, R50345_14170, R50345_22120; hexosaminidase: R50345_17635, R50345_09780, R50345_04505.
- N-Acetylmuramic acid 6-phosphate <=> N-Acetyl-D-glucosamine 6-phosphate. (R)-Lactate + N-Acetyl-D-glucosamine 6-phosphate <=> N-Acetylmuramic acid 6-phosphate + H2O (R08555, EC 4.2.1.126). Catalysed by N-acetylmuramic acid 6-phosphate etherase: murQ (R50345_19365).
- N-Acetylmuramate => N-Acetylmuramic acid 6-phosphate. N-Acetylmuramate + Protein N(pi)-phospho-L-histidine <=> N-Acetylmuramic acid 6-phosphate + Protein histidine (R08559, EC 2.7.1.192). Catalysed by sugar PTS system EIIA component: R50345_13750.
- alpha-D-Glucose 6-phosphate <=> beta-D-Fructose 6-phosphate (R02740, EC 5.3.1.9). Catalysed by glucose-6-phosphate isomerase: R50345_06295.
- alpha-D-Glucose 6-phosphate <=> D-Fructose 6-phosphate (R13199, EC 5.3.1.9). Catalysed by glucose-6-phosphate isomerase: R50345_06295.
- D-Glucose 1-phosphate <=> ADP-glucose. ATP + D-Glucose 1-phosphate <=> Diphosphate + ADP-glucose (R00948, EC 2.7.7.27). Catalysed by glucose-1-phosphate adenylyltransferase: glgC (R50345_02820), R50345_02825, glgC (R50345_16835).
- 1,4-beta-D-Xylan => D-Xylose. D-Xylose + 1,4-beta-D-Xylan <=> 1,4-beta-D-Xylan + H2O (R01433, EC 3.2.1.37). Catalysed by xylan 1,4-beta-xylosidase: R50345_26070, R50345_22130, R50345_17500, R50345_15005; xylan 1,4-beta-xylosidase: R50345_17945.
- Arabinan => L-Arabinose. Arabinan + H2O <=> Arabinan + L-Arabinose (R01762, EC 3.2.1.55). Catalysed by alpha-L-arabinofuranosidase: R50345_11440, R50345_07900, R50345_22245.
- D-Fructose => D-Fructose 6-phosphate. ATP + D-Fructose <=> ADP + D-Fructose 6-phosphate (R00760, EC 2.7.1.4). Catalysed by fructokinase: R50345_08510, R50345_22460, R50345_07430.
- D-Glucose => alpha-D-Glucose 6-phosphate. Protein N(pi)-phospho-L-histidine + D-Glucose <=> Protein histidine + alpha-D-Glucose 6-phosphate (R02738, EC 2.7.1.199). Catalysed by sugar PTS system EIIA component: R50345_13750; glucose PTS system EIICBA or EIICB component: R50345_08220, R50345_12345.

Other genes on the map:
- R50345_13165: N-acetylneuraminate lyase [K01639; EC 4.1.3.3]
- R50345_24870: N-acetylneuraminate lyase [K01639; EC 4.1.3.3]
- R50345_14270: oxidoreductase [K13020; EC 1.1.1.335]
- R50345_25355: UDP-N-acetylglucosamine 4,6-dehydratase [K15894; EC 4.2.1.115]
- R50345_30120: UDP-N-acetylglucosamine 4,6-dehydratase [K15894; EC 4.2.1.115]

Modules complete in this genome:
- UDP-Glc biosynthesis, Glc => UDP-Glc (M00549)
- UDP-Gal biosynthesis, Gal => UDP-Gal (M00554)
- UDP-GlcNAc biosynthesis, prokaryotes, Fru-6P => UDP-GlcNAc (M00909)
- UDP-MurNAc biosynthesis, Fru-6P => UDP-MurNAc (M00995)
